Fatty acid elongation in Lactobacillus taiwanensis
Subsystem of Lactobacillus taiwanensis strain 111o (Tjmoutinho/Lactobacillus), a genome-scale metabolic model of Lactobacillus taiwanensis. It holds 6 reactions and 1 gene.
The model file names no subsystems; reactions are grouped by the subsystem or pathway that their identifiers have in BiGG, VMH, KEGG or MetaCyc, so a group may be only a fragment of its pathway.

1. Hexanoyl-CoA:acetyl-CoA C-acyltransferase, EC 2.3.1.16
   Acetyl-CoA + Hexanoyl-CoA ⇌ CoA + 3-Oxooctanoyl-CoA  (cytosol)
   Genes: 508451_._17_._peg_._1455

2. Octanoyl-CoA:acetyl-CoA C-acyltransferase, EC 2.3.1.16
   Acetyl-CoA + Octanoyl-CoA ⇌ CoA + 3-Oxodecanoyl-CoA  (cytosol)
   Genes: 508451_._17_._peg_._1455

3. myristoyl-CoA:acetylCoA C-myristoyltransferase, EC 2.3.1.155, 2.3.1.16
   Acetyl-CoA + Myristoyl-CoA ⇌ CoA + 3-Oxopalmitoyl-CoA  (cytosol)
   Genes: 508451_._17_._peg_._1455

4. Decanoyl-CoA:acetyl-CoA C-acyltransferase, EC 2.3.1.16
   Acetyl-CoA + Decanoyl-CoA ⇌ CoA + 3-Oxododecanoyl-CoA  (cytosol)
   Genes: 508451_._17_._peg_._1455

5. butanoyl-CoA:acetyl-CoA C-butanoyltransferase, EC 2.3.1.16, 2.3.1.9
   Acetyl-CoA + Butyryl-CoA ⇌ CoA + 3-Oxohexanoyl-CoA  (cytosol)
   Genes: 508451_._17_._peg_._1455 or 508451_._17_._peg_._1455

6. Lauroyl-CoA:acetyl-CoA C-acyltransferase, EC 2.3.1.16
   Acetyl-CoA + Lauroyl-CoA ⇌ CoA + 3-Oxotetradecanoyl-CoA  (cytosol)
   Genes: 508451_._17_._peg_._1455